NAD salvage pathway I (PNC VI cycle) in Roseibium suaedae
Subsystem of Roseibium_suaedae (AuReMe/HoloInteract), a genome-scale metabolic model of Roseibium suaedae. It holds 5 reactions and 4 genes.

1. NAD(+) diphosphatase
   NAD+ + H2O -> AMP + β-nicotinamide D-ribonucleotide + 2 H+  (cytosol)
   Genes: BUA94_RS00750

2. nicotinate phosphoribosyltransferase
   nicotinate + 5-phospho-α-D-ribose 1-diphosphate + ATP + H2O -> β-nicotinate D-ribonucleotide + diphosphate + ADP + phosphate  (cytosol)
   Genes: BUA94_RS20925

3. nicotinate-nucleotide adenylyltransferase
   β-nicotinate D-ribonucleotide + ATP + H+ -> nicotinate adenine dinucleotide + diphosphate  (cytosol)
   Genes: BUA94_RS01385

4. NAD+ synthase
   ATP + nicotinate adenine dinucleotide + L-glutamine + H2O -> H+ + L-glutamate + AMP + diphosphate + NAD+  (cytosol)
   Genes: BUA94_RS16295

5. NAD+ synthase
   ammonium + ATP + nicotinate adenine dinucleotide -> H+ + AMP + diphosphate + NAD+  (cytosol)
   Genes: BUA94_RS16295

Genes: BUA94_RS16295, BUA94_RS00750, BUA94_RS01385, BUA94_RS20925